AGORA2 Escherichia coli P0302293 3: Glycerophospholipid metabolism (part 2 of 2)
Organism: Escherichia coli P0302293 3
190 reactions and 28 genes.

98. anteisoheptadecanoyl-CDPdiacylglycerolsn-glycerol-3-phosphate 3-phosphatidyltransferase (PGSAAI17), EC 2.7.8.5
   CDP-1,2-dianteisoheptadecanoylglycerol (14-methyl-hexadecanoyl, anteiso-C17) + Glycerol 3-phosphate → CMP + H+ + Phosphatidylglycerophosphate (14-methyl-hexadecanoyl, anteiso-C17)  (cytosol)
   Genes: ECP03022933_RS10290 or ECP03022933_RS09145

99. anteisoheptadecanoyl-Phosphatidylglycerophosphate phosphohydrolase (PGPPAI17), EC 3.1.3.27
   H2O + Phosphatidylglycerophosphate (14-methyl-hexadecanoyl, anteiso-C17) → Phosphatidylglycerol (14-methyl-hexadecanoyl, anteiso-C17) + phosphate  (cytosol)
   Genes: ECP03022933_RS02275 or ECP03022933_RS07010

100. anteisoheptadecanoyl-CDPdiacylglycerol-serine O-phosphatidyltransferase (PSSAAI17), EC 2.7.8.8
   CDP-1,2-dianteisoheptadecanoylglycerol (14-methyl-hexadecanoyl, anteiso-C17) + L-serine → CMP + H+ + Phosphatidylserine (14-methyl-hexadecanoyl, anteiso-C17)  (cytosol)
   Genes: ECP03022933_RS14060

101. anteisoheptadecanoyl-phosphatidylserine decarboxylase (PSDAI17), EC 4.1.1.65
   H+ + Phosphatidylserine (14-methyl-hexadecanoyl, anteiso-C17) → CO2 + Phosphatidylethanolamine (14-methyl-hexadecanoyl, anteiso-C17)  (cytosol)
   Genes: ECP03022933_RS22680

102. isotetradecanoyl-glycerol-3-phosphate O-acyltransferase (G3PATI14), EC 2.3.1.15
   Glycerol 3-phosphate + H+ + fa1coa,Iso-C14:0 CoA Isotetradecanoyl-CoA → 1-isotetradecanoyl-sn-glycerol 3-phosphate (12-methyl-tridecanoyl, iso-C14) + CoA  (cytosol)
   Genes: ECP03022933_RS22075 or (ECP03022933_RS17045 and ECP03022933_RS05715)

103. isotetradecanoyl-1-acylglycerol-3-phosphate O-acyltransferase (ACOAAGPATI14), EC 2.3.1.51
   1-isotetradecanoyl-sn-glycerol 3-phosphate (12-methyl-tridecanoyl, iso-C14) + fa1coa,Iso-C14:0 CoA Isotetradecanoyl-CoA → CoA + H+ + 1,2-diisotetradecanoyl-sn-glycerol 3-phosphate (12-methyl-tridecanoyl, iso-C14)  (cytosol)
   Genes: ECP03022933_RS16790

104. isotetradecanoyl-phosphatidate cytidylyltransferase (DASYNI14), EC 2.7.7.41
   CTP + H+ + 1,2-diisotetradecanoyl-sn-glycerol 3-phosphate (12-methyl-tridecanoyl, iso-C14) → CDP-1,2-diisotetradecanoylglycerol (12-methyl-tridecanoyl, iso-C14) + Diphosphate  (cytosol)
   Genes: ECP03022933_RS00860 or ECP03022933_RS09140

105. isotetradecanoyl-CDPdiacylglycerolsn-glycerol-3-phosphate 3-phosphatidyltransferase (PGSAI14), EC 2.7.8.5
   CDP-1,2-diisotetradecanoylglycerol (12-methyl-tridecanoyl, iso-C14) + Glycerol 3-phosphate → CMP + H+ + Phosphatidylglycerophosphate (12-methyltridecanoyl, iso-C14)  (cytosol)
   Genes: ECP03022933_RS10290 or ECP03022933_RS09145

106. isotetradecanoyl-Phosphatidylglycerophosphate phosphohydrolase (PGPPI14), EC 3.1.3.27
   H2O + Phosphatidylglycerophosphate (12-methyltridecanoyl, iso-C14) → Phosphatidylglycerol (12-methyltridecanoyl, iso-C14) + phosphate  (cytosol)
   Genes: ECP03022933_RS02275 or ECP03022933_RS07010

107. isotetradecanoyl-CDPdiacylglycerol-serine O-phosphatidyltransferase (PSSAI14), EC 2.7.8.8
   CDP-1,2-diisotetradecanoylglycerol (12-methyl-tridecanoyl, iso-C14) + L-serine → CMP + H+ + Phosphatidylserine (12-methyl-tridecanoyl, iso-C14)  (cytosol)
   Genes: ECP03022933_RS14060

108. isotetradecanoyl-phosphatidylserine decarboxylase (PSDI14), EC 4.1.1.65
   H+ + Phosphatidylserine (12-methyl-tridecanoyl, iso-C14) → CO2 + Phosphatidylethanolamine (12-methyl-tridecanoyl, iso-C14)  (cytosol)
   Genes: ECP03022933_RS22680

109. isopentadecanoyl-glycerol-3-phosphate O-acyltransferase (G3PATI15), EC 2.3.1.15
   Glycerol 3-phosphate + H+ + fa3coa,Iso-C15:0 CoA Isopentadecanoyl-CoA → 1-isopentadecanoyl-sn-glycerol 3-phosphate (13-methyl-tetradecanoyl, iso-C15) + CoA  (cytosol)
   Genes: ECP03022933_RS22075 or (ECP03022933_RS17045 and ECP03022933_RS05715)

110. isopentadecanoyl-1-acylglycerol-3-phosphate O-acyltransferase (ACOAAGPATI15), EC 2.3.1.51
   1-isopentadecanoyl-sn-glycerol 3-phosphate (13-methyl-tetradecanoyl, iso-C15) + fa3coa,Iso-C15:0 CoA Isopentadecanoyl-CoA → CoA + H+ + 1,2-diisopentadecanoyl-sn-glycerol 3-phosphate (13-methyl-tetradecanoyl, iso-C15)  (cytosol)
   Genes: ECP03022933_RS16790

111. isopentadecanoyl-phosphatidate cytidylyltransferase (DASYNI15), EC 2.7.7.41
   CTP + H+ + 1,2-diisopentadecanoyl-sn-glycerol 3-phosphate (13-methyl-tetradecanoyl, iso-C15) → CDP-1,2-diisopentadecanoylglycerol (13-methyl-tetradecanoyl, iso-C15) + Diphosphate  (cytosol)
   Genes: ECP03022933_RS00860 or ECP03022933_RS09140

112. isopentadecanoyl-CDPdiacylglycerolsn-glycerol-3-phosphate 3-phosphatidyltransferase (PGSAI15), EC 2.7.8.5
   CDP-1,2-diisopentadecanoylglycerol (13-methyl-tetradecanoyl, iso-C15) + Glycerol 3-phosphate → CMP + H+ + Phosphatidylglycerophosphate (13-methyltetradecanoyl, iso-C15)  (cytosol)
   Genes: ECP03022933_RS10290 or ECP03022933_RS09145

113. isopentadecanoyl-Phosphatidylglycerophosphate phosphohydrolase (PGPPI15), EC 3.1.3.27
   H2O + Phosphatidylglycerophosphate (13-methyltetradecanoyl, iso-C15) → Phosphatidylglycerol (13-methyltetradecanoyl, iso-C15) + phosphate  (cytosol)
   Genes: ECP03022933_RS02275 or ECP03022933_RS07010

114. isopentadecanoyl-CDPdiacylglycerol-serine O-phosphatidyltransferase (PSSAI15), EC 2.7.8.8
   CDP-1,2-diisopentadecanoylglycerol (13-methyl-tetradecanoyl, iso-C15) + L-serine → CMP + H+ + Phosphatidylserine (13-methyl-tetradecanoyl, iso-C15)  (cytosol)
   Genes: ECP03022933_RS14060

115. isopentadecanoyl-phosphatidylserine decarboxylase (PSDI15), EC 4.1.1.65
   H+ + Phosphatidylserine (13-methyl-tetradecanoyl, iso-C15) → CO2 + Phosphatidylethanolamine (13-methyl-tetradecanoyl, iso-C15)  (cytosol)
   Genes: ECP03022933_RS22680

116. isohexadecanoyl-glycerol-3-phosphate O-acyltransferase (G3PATI16), EC 2.3.1.15
   Glycerol 3-phosphate + H+ + fa6coa,Iso-C16:0 CoA Isohexadecanoyl-CoA → 1-isohexadecanoyl-sn-glycerol 3-phosphate (14-methyl-pentadecanoyl, iso-C16) + CoA  (cytosol)
   Genes: ECP03022933_RS22075 or (ECP03022933_RS05715 and ECP03022933_RS17045)

117. isohexadecanoyl-1-acylglycerol-3-phosphate O-acyltransferase (ACOAAGPATI16), EC 2.3.1.51
   1-isohexadecanoyl-sn-glycerol 3-phosphate (14-methyl-pentadecanoyl, iso-C16) + fa6coa,Iso-C16:0 CoA Isohexadecanoyl-CoA → CoA + H+ + 1,2-diisohexadecanoyl-sn-glycerol 3-phosphate (14-methyl-pentadecanoyl, iso-C16)  (cytosol)
   Genes: ECP03022933_RS16790

118. isohexadecanoyl-phosphatidate cytidylyltransferase (DASYNI16), EC 2.7.7.41
   CTP + H+ + 1,2-diisohexadecanoyl-sn-glycerol 3-phosphate (14-methyl-pentadecanoyl, iso-C16) → CDP-1,2-diisohexadecanoylglycerol (14-methyl-pentadecanoyl, iso-C16) + Diphosphate  (cytosol)
   Genes: ECP03022933_RS09140 or ECP03022933_RS00860

119. isohexadecanoyl-CDPdiacylglycerolsn-glycerol-3-phosphate 3-phosphatidyltransferase (PGSAI16), EC 2.7.8.5
   CDP-1,2-diisohexadecanoylglycerol (14-methyl-pentadecanoyl, iso-C16) + Glycerol 3-phosphate → CMP + H+ + Phosphatidylglycerophosphate (14-methylpentadecanoyl, iso-C16)  (cytosol)
   Genes: ECP03022933_RS10290 or ECP03022933_RS09145

120. isohexadecanoyl-Phosphatidylglycerophosphate phosphohydrolase (PGPPI16), EC 3.1.3.27
   H2O + Phosphatidylglycerophosphate (14-methylpentadecanoyl, iso-C16) → Phosphatidylglycerol (14-methylpentadecanoyl, iso-C16) + phosphate  (cytosol)
   Genes: ECP03022933_RS02275 or ECP03022933_RS07010

121. isohexadecanoyl-CDPdiacylglycerol-serine O-phosphatidyltransferase (PSSAI16), EC 2.7.8.8
   CDP-1,2-diisohexadecanoylglycerol (14-methyl-pentadecanoyl, iso-C16) + L-serine → CMP + H+ + Phosphatidylserine (14-methyl-pentadecanoyl, iso-C16)  (cytosol)
   Genes: ECP03022933_RS14060

122. isohexadecanoyl-phosphatidylserine decarboxylase (PSDI16), EC 4.1.1.65
   H+ + Phosphatidylserine (14-methyl-pentadecanoyl, iso-C16) → CO2 + Phosphatidylethanolamine (14-methyl-pentadecanoyl, iso-C16)  (cytosol)
   Genes: ECP03022933_RS22680

123. isoheptadecanoyl-glycerol-3-phosphate O-acyltransferase (G3PATI17), EC 2.3.1.15
   Glycerol 3-phosphate + fa11coa, Iso-C17:0 CoA Isoheptadecanoyl-CoA → 1-isoheptadecanoyl-sn-glycerol 3-phosphate (15-methyl-hexadecanoyl, iso-C17) + CoA  (cytosol)
   Genes: ECP03022933_RS22075 or (ECP03022933_RS05715 and ECP03022933_RS17045)

124. isoheptadecanoyl-1-acylglycerol-3-phosphate O-acyltransferase (ACOAAGPATI17), EC 2.3.1.51
   1-isoheptadecanoyl-sn-glycerol 3-phosphate (15-methyl-hexadecanoyl, iso-C17) + fa11coa, Iso-C17:0 CoA Isoheptadecanoyl-CoA → CoA + 1,2-diisoheptadecanoyl-sn-glycerol 3-phosphate (15-methyl-hexadecanoyl, iso-C17)  (cytosol)
   Genes: ECP03022933_RS16790

125. isoheptadecanoyl-phosphatidate cytidylyltransferase (DASYNI17), EC 2.7.7.41
   CTP + H+ + 1,2-diisoheptadecanoyl-sn-glycerol 3-phosphate (15-methyl-hexadecanoyl, iso-C17) → CDP-1,2-diisoheptadecanoylglycerol (15-methyl-hexadecanoyl, iso-C17) + Diphosphate  (cytosol)
   Genes: ECP03022933_RS00860 or ECP03022933_RS09140

126. isoheptadecanoyl-CDPdiacylglycerolsn-glycerol-3-phosphate 3-phosphatidyltransferase (PGSAI17), EC 2.7.8.5
   CDP-1,2-diisoheptadecanoylglycerol (15-methyl-hexadecanoyl, iso-C17) + Glycerol 3-phosphate → CMP + H+ + Phosphatidylglycerophosphate (15-methyl-hexadecanoyl, iso-C17)  (cytosol)
   Genes: ECP03022933_RS10290 or ECP03022933_RS09145

127. isoheptadecanoyl-Phosphatidylglycerophosphate phosphohydrolase (PGPPI17), EC 3.1.3.27
   H2O + Phosphatidylglycerophosphate (15-methyl-hexadecanoyl, iso-C17) → Phosphatidylglycerol (15-methyl-hexadecanoyl, iso-C17) + phosphate  (cytosol)
   Genes: ECP03022933_RS02275 or ECP03022933_RS07010

128. isoheptadecanoyl-CDPdiacylglycerol-serine O-phosphatidyltransferase (PSSAI17), EC 2.7.8.8
   CDP-1,2-diisoheptadecanoylglycerol (15-methyl-hexadecanoyl, iso-C17) + L-serine → CMP + H+ + Phosphatidylserine (15-methyl-hexadecanoyl, iso-C17)  (cytosol)
   Genes: ECP03022933_RS14060

129. isoheptadecanoyl-phosphatidylserine decarboxylase (PSDI17), EC 4.1.1.65
   H+ + Phosphatidylserine (15-methyl-hexadecanoyl, iso-C17) → CO2 + Phosphatidylethanolamine (15-methyl-hexadecanoyl, iso-C17)  (cytosol)
   Genes: ECP03022933_RS22680

130. Glycerol-3-Phosphate Dehydrogenase (NAD) (G3PD1), EC 1.1.1.94
   Glycerol 3-phosphate + NAD+ ⇌ Dihydroxyacetone phosphate + H+ + NADH  (cytosol)
   Genes: ECP03022933_RS19775

131. Alkaline Phosphatase (ALKP), EC 3.1.3.1
   Dihydroxyacetone phosphate + H2O → glycerone + phosphate  (cytosol)
   Genes: ECP03022933_RS02095

132. glycerol-3-phosphate dehydrogenase (NADP) (G3PD2), EC 1.1.1.94
   Glycerol 3-phosphate + NADP+ → Dihydroxyacetone phosphate + H+ + NADPH  (cytosol)
   Genes: ECP03022933_RS19775

133. glycerol-3-phosphate dehydrogenase (ubiquinone-8) (G3PD5), EC 1.1.99.5
   Glycerol 3-phosphate + Ubiquinone-8 → Dihydroxyacetone phosphate + Ubiquinol-8  (cytosol)
   Genes: ECP03022933_RS18590 or (ECP03022933_RS11935 and ECP03022933_RS11930)

134. glycerol-3-phosphate dehydrogenase (menaquinone-8) (G3PD6), EC 1.1.99.5
   Glycerol 3-phosphate + Menaquinone 8 → Dihydroxyacetone phosphate + Menaquinol 8  (cytosol)
   Genes: ECP03022933_RS18590 or (ECP03022933_RS11930 and ECP03022933_RS11935)

135. glycerol-3-phosphate dehydrogenase (demethylmenaquinone-8) (G3PD7), EC 1.1.99.5
   2-Demethylmenaquinone 8 + Glycerol 3-phosphate → 2-Demethylmenaquinol 8 + Dihydroxyacetone phosphate  (cytosol)
   Genes: ECP03022933_RS18590 or (ECP03022933_RS11930 and ECP03022933_RS11935)

136. glycerol 3 phosphate dehydrogenase FAD irreversible (G3PD8i)
   FAD + Glycerol 3-phosphate → Dihydroxyacetone phosphate + FADH2  (cytosol)
   Genes: ECP03022933_RS11935 or ECP03022933_RS18590 or ECP03022933_RS11930

137. Phosphatidylserine syntase (n-C14:0) (PSSA140), EC 2.7.8.8
   CDP-1,2-ditetradecanoylglycerol + L-serine → CMP + H+ + phosphatidylserine (ditetradecanoyl, n-C14:0)  (cytosol)
   Genes: ECP03022933_RS14060

138. Phosphatidylserine decarboxylase (n-C14:0) (PSD140), EC 4.1.1.65
   H+ + phosphatidylserine (ditetradecanoyl, n-C14:0) → CO2 + phosphatidylethanolamine (ditetradecanoyl, n-C14:0)  (cytosol)
   Genes: ECP03022933_RS22680

139. 6-carboxyhexanoate-CoA ligase (CHCOAL), EC 6.2.1.14
   ATP + CoA + Pimelate → AMP + Pimeloyl-CoA + Diphosphate  (cytosol)

140. diacylglycerol kinase (n-C12:0) (DAGK120), EC 2.7.1.107
   1,2-Diacyl-sn-glycerol (didodecanoyl, n-C12:0) + ATP → ADP + H+ + 1,2-didodecanoyl-sn-glycerol 3-phosphate  (cytosol)
   Genes: ECP03022933_RS22080

141. diacylglycerol kinase (n-C14:0) (DAGK140), EC 2.7.1.107
   1,2-Diacyl-sn-glycerol (ditetradecanoyl, n-C14:0) + ATP → ADP + H+ + 1,2-ditetradecanoyl-sn-glycerol 3-phosphate  (cytosol)
   Genes: ECP03022933_RS22080

142. diacylglycerol kinase (n-C14:1) (DAGK141), EC 2.7.1.107
   1,2-Diacyl-sn-glycerol (ditetradec-7-enoyl, n-C14:1) + ATP → ADP + H+ + 1,2-ditetradec-7-enoyl-sn-glycerol 3-phosphate  (cytosol)
   Genes: ECP03022933_RS22080

143. diacylglycerol kinase (n-C16:0) (DAGK160), EC 2.7.1.107
   1,2-Diacyl-sn-glycerol (dihexadecanoyl, n-C16:0) + ATP → ADP + H+ + 1,2-dihexadecanoyl-sn-glycerol 3-phosphate  (cytosol)
   Genes: ECP03022933_RS22080

144. diacylglycerol kinase (n-C16:1) (DAGK161), EC 2.7.1.107
   1,2-Diacyl-sn-glycerol (dihexadec-9-enoyl, n-C16:1) + ATP → ADP + H+ + 1,2-dihexadec-9-enoyl-sn-glycerol 3-phosphate  (cytosol)
   Genes: ECP03022933_RS22080

145. diacylglycerol kinase (n-C18:0) (DAGK180), EC 2.7.1.107
   1,2-Diacyl-sn-glycerol (dioctadecanoyl, n-C18:0) + ATP → ADP + H+ + 1,2-dioctadecanoyl-sn-glycerol 3-phosphate  (cytosol)
   Genes: ECP03022933_RS22080

146. diacylglycerol kinase (n-C18:1) (DAGK181), EC 2.7.1.107
   1,2-Diacyl-sn-glycerol (dioctadec-11-enoyl, n-C18:1) + ATP → ADP + H+ + 1,2-dioctadec-11-enoyl-sn-glycerol 3-phosphate  (cytosol)
   Genes: ECP03022933_RS22080

147. Glycerophosphodiester Phosphodiesterase (Glycerophosphocholine) (GPDDA1), EC 3.1.4.2, 3.1.4.46
   sn-Glycero-3-phosphocholine + H2O → Choline + Glycerol 3-phosphate + H+  (cytosol)
   Genes: ECP03022933_RS18705 or ECP03022933_RS11920

148. anteisoheptadecanoyl-Diacylglycerol kinase (IAHDGK), EC 2.7.1.107
   1,2-Dianteisoheptadecanoyl-sn-glycerol + ATP → ADP + H+ + 1,2-dianteisoheptadecanoyl-sn-glycerol 3-phosphate (14-methyl-hexadecanoyl, anteiso-C17)  (cytosol)
   Genes: ECP03022933_RS22080

149. anteisopentadecanoyl-Diacylglycerol kinase (IAPDGK), EC 2.7.1.107
   1,2-Dianteisopentadecanoyl-sn-glycerol + ATP → ADP + H+ + 1,2-dianteisopentadecanoyl-sn-glycerol 3-phosphate (12-methyl-tetradecanoyl, anteiso-C15)  (cytosol)
   Genes: ECP03022933_RS22080

150. isoheptadecanoyl-Diacylglycerol kinase (IHDGK), EC 2.7.1.107
   1,2-Diisoheptadecanoyl-sn-glycerol + ATP → ADP + H+ + 1,2-diisoheptadecanoyl-sn-glycerol 3-phosphate (15-methyl-hexadecanoyl, iso-C17)  (cytosol)
   Genes: ECP03022933_RS22080

151. isohexadecanoyl-Diacylglycerol kinase (IHXDGK), EC 2.7.1.107
   1,2-Diisohexadecanoyl-sn-glycerol + ATP → ADP + H+ + 1,2-diisohexadecanoyl-sn-glycerol 3-phosphate (14-methyl-pentadecanoyl, iso-C16)  (cytosol)
   Genes: ECP03022933_RS22080

152. isopentadecanoyl-Diacylglycerol kinase (IPDGK), EC 2.7.1.107
   1,2-Diisopentadecanoyl-sn-glycerol + ATP → ADP + H+ + 1,2-diisopentadecanoyl-sn-glycerol 3-phosphate (13-methyl-tetradecanoyl, iso-C15)  (cytosol)
   Genes: ECP03022933_RS22080

153. isotetradecanoyl-Diacylglycerol kinase (ITDGK), EC 2.7.1.107
   1,2-Diisotetradecanoyl-sn-glycerol + ATP → ADP + H+ + 1,2-diisotetradecanoyl-sn-glycerol 3-phosphate (12-methyl-tridecanoyl, iso-C14)  (cytosol)
   Genes: ECP03022933_RS22080

154. Lysophospholipase L1 (2-acylglycerophosphoethanolamine, n-C12:0) (LPLIPAL1E120), EC 3.1.1.5
   1-Acyl-sn-glycero-3-phosphoethanolamine (n-C12:0) + H2O → laurate + sn-Glycero-3-phosphoethanolamine + H+  (cytosol)
   Genes: ECP03022933_RS20945

155. Glycerophosphodiester phosphodiesterase (Glycerophosphoethanolamine) (GPDDA2), EC 3.1.4.46
   sn-Glycero-3-phosphoethanolamine + H2O → Ethanolamine + Glycerol 3-phosphate + H+  (cytosol)
   Genes: ECP03022933_RS18705 or ECP03022933_RS11920

156. Lysophospholipase L1 (2-acylglycerophosphoethanolamine, n-C14:0) (LPLIPAL1E140), EC 3.1.1.5
   1-Acyl-sn-glycero-3-phosphoethanolamine (n-C14:0) + H2O → sn-Glycero-3-phosphoethanolamine + H+ + tetradecanoate (n-C14:0)  (cytosol)
   Genes: ECP03022933_RS20945

157. Lysophospholipase L1 (2-acylglycerophosphoethanolamine, n-C14:1) (LPLIPAL1E141), EC 3.1.1.5
   1-Acyl-sn-glycero-3-phosphoethanolamine (n-C14:1) + H2O → sn-Glycero-3-phosphoethanolamine + H+ + tetradecenoate (n-C14:1)  (cytosol)
   Genes: ECP03022933_RS20945

158. Lysophospholipase L1 (2-acylglycerophosphoethanolamine, n-C16:0) (LPLIPAL1E160), EC 3.1.1.5
   1-Acyl-sn-glycero-3-phosphoethanolamine (n-C16:0) + H2O → sn-Glycero-3-phosphoethanolamine + H+ + Hexadecanoate (n-C16:0)  (cytosol)
   Genes: ECP03022933_RS20945

159. Lysophospholipase L1 (2-acylglycerophosphoethanolamine, n-C16:1) (LPLIPAL1E161), EC 3.1.1.5
   1-Acyl-sn-glycero-3-phosphoethanolamine (n-C16:1) + H2O → sn-Glycero-3-phosphoethanolamine + H+ + Hexadecenoate (n-C16:1)  (cytosol)
   Genes: ECP03022933_RS20945

160. Lysophospholipase L1 (2-acylglycerophosphoethanolamine, n-C18:0) (LPLIPAL1E180), EC 3.1.1.5
   1-Acyl-sn-glycero-3-phosphoethanolamine (n-C18:0) + H2O → sn-Glycero-3-phosphoethanolamine + H+ + octadecanoate (n-C18:0)  (cytosol)
   Genes: ECP03022933_RS20945

161. Lysophospholipase L1 (2-acylglycerophosphoethanolamine, n-C18:1) (LPLIPAL1E181), EC 3.1.1.5
   1-Acyl-sn-glycero-3-phosphoethanolamine (n-C18:1) + H2O → sn-Glycero-3-phosphoethanolamine + H+ + octadecenoate (n-C18:1)  (cytosol)
   Genes: ECP03022933_RS20945

162. Lysophospholipase L1 (2-acylglycerophosphoglycerol, n-C12:0) (LPLIPAL1G120), EC 3.1.1.5
   1-Acyl-sn-glycero-3-phosphoglycerol (n-C12:0) + H2O → laurate + Glycerophosphoglycerol + H+  (cytosol)
   Genes: ECP03022933_RS20945

163. Glycerophosphodiester phosphodiesterase (Glycerophosphoglycerol) (GPDDA4), EC 3.1.4.46
   Glycerophosphoglycerol + H2O → Glycerol 3-phosphate + Glycerol + H+  (cytosol)
   Genes: ECP03022933_RS18705 or ECP03022933_RS11920

164. Lysophospholipase L1 (2-acylglycerophosphoglycerol, n-C14:0) (LPLIPAL1G140), EC 3.1.1.5
   1-Acyl-sn-glycero-3-phosphoglycerol (n-C14:0) + H2O → Glycerophosphoglycerol + H+ + tetradecanoate (n-C14:0)  (cytosol)
   Genes: ECP03022933_RS20945

165. Lysophospholipase L1 (2-acylglycerophosphoglycerol, n-C14:1) (LPLIPAL1G141), EC 3.1.1.5
   1-Acyl-sn-glycero-3-phosphoglycerol (n-C14:1) + H2O → Glycerophosphoglycerol + H+ + tetradecenoate (n-C14:1)  (cytosol)
   Genes: ECP03022933_RS20945

166. Lysophospholipase L1 (2-acylglycerophosphoglycerol, n-C16:0) (LPLIPAL1G160), EC 3.1.1.5
   1-Acyl-sn-glycero-3-phosphoglycerol (n-C16:0) + H2O → Glycerophosphoglycerol + H+ + Hexadecanoate (n-C16:0)  (cytosol)
   Genes: ECP03022933_RS20945

167. Lysophospholipase L1 (2-acylglycerophosphoglycerol, n-C16:1) (LPLIPAL1G161), EC 3.1.1.5
   1-Acyl-sn-glycero-3-phosphoglycerol (n-C16:1) + H2O → Glycerophosphoglycerol + H+ + Hexadecenoate (n-C16:1)  (cytosol)
   Genes: ECP03022933_RS20945

168. Lysophospholipase L1 (2-acylglycerophosphoglycerol, n-C18:0) (LPLIPAL1G180), EC 3.1.1.5
   1-Acyl-sn-glycero-3-phosphoglycerol (n-C18:0) + H2O → Glycerophosphoglycerol + H+ + octadecanoate (n-C18:0)  (cytosol)
   Genes: ECP03022933_RS20945

169. Lysophospholipase L1 (2-acylglycerophosphoglycerol, n-C18:1) (LPLIPAL1G181), EC 3.1.1.5
   1-Acyl-sn-glycero-3-phosphoglycerol (n-C18:1) + H2O → Glycerophosphoglycerol + H+ + octadecenoate (n-C18:1)  (cytosol)
   Genes: ECP03022933_RS20945

170. Lysophospholipase L2 (2-acylglycerophosphotidate, n-C12:0) (LPLIPAL2A120), EC 3.1.1.5
   2-dodecanoyl-sn-glycerol 3-phosphate + H2O → laurate + Glycerol 3-phosphate + 2 H+  (cytosol)
   Genes: ECP03022933_RS20945

171. Lysophospholipase L2 (2-acylglycerophosphotidate, n-C14:0) (LPLIPAL2A140), EC 3.1.1.5
   2-tetradecanoyl-sn-glycerol 3-phosphate + H2O → Glycerol 3-phosphate + 2 H+ + tetradecanoate (n-C14:0)  (cytosol)
   Genes: ECP03022933_RS20945

172. Lysophospholipase L2 (2-acylglycerophosphotidate, n-C14:1) (LPLIPAL2A141), EC 3.1.1.5
   2-tetradec-7-enoyl-sn-glycerol 3-phosphate + H2O → Glycerol 3-phosphate + 2 H+ + tetradecenoate (n-C14:1)  (cytosol)
   Genes: ECP03022933_RS20945

173. Lysophospholipase L2 (2-acylglycerophosphotidate, n-C16:0) (LPLIPAL2A160), EC 3.1.1.5
   2-hexadecanoyl-sn-glycerol 3-phosphate + H2O → Glycerol 3-phosphate + 2 H+ + Hexadecanoate (n-C16:0)  (cytosol)
   Genes: ECP03022933_RS20945

174. Lysophospholipase L2 (2-acylglycerophosphotidate, n-C16:1) (LPLIPAL2A161), EC 3.1.1.5
   2-hexadec-9-enoyl-sn-glycerol 3-phosphate + H2O → Glycerol 3-phosphate + 2 H+ + Hexadecenoate (n-C16:1)  (cytosol)
   Genes: ECP03022933_RS20945

175. Lysophospholipase L2 (2-acylglycerophosphotidate, n-C18:0) (LPLIPAL2A180), EC 3.1.1.5
   2-octadecanoyl-sn-glycerol 3-phosphate + H2O → Glycerol 3-phosphate + 2 H+ + octadecanoate (n-C18:0)  (cytosol)
   Genes: ECP03022933_RS20945

176. Lysophospholipase L2 (2-acylglycerophosphotidate, n-C18:1) (LPLIPAL2A181), EC 3.1.1.5
   2-octadec-11-enoyl-sn-glycerol 3-phosphate + H2O → Glycerol 3-phosphate + 2 H+ + octadecenoate (n-C18:1)  (cytosol)
   Genes: ECP03022933_RS20945

177. Lysophospholipase L2 (2-acylglycerophosphoethanolamine, n-C12:0) (LPLIPAL2E120), EC 3.1.1.5
   2-Acyl-sn-glycero-3-phosphoethanolamine (n-C12:0) + H2O → laurate + sn-Glycero-3-phosphoethanolamine + H+  (cytosol)
   Genes: ECP03022933_RS20945

178. Lysophospholipase L2 (2-acylglycerophosphoethanolamine, n-C14:0) (LPLIPAL2E140), EC 3.1.1.5
   2-Acyl-sn-glycero-3-phosphoethanolamine (n-C14:0) + H2O → sn-Glycero-3-phosphoethanolamine + H+ + tetradecanoate (n-C14:0)  (cytosol)
   Genes: ECP03022933_RS20945

179. Lysophospholipase L2 (2-acylglycerophosphoethanolamine, n-C14:1) (LPLIPAL2E141), EC 3.1.1.5
   2-Acyl-sn-glycero-3-phosphoethanolamine (n-C14:1) + H2O → sn-Glycero-3-phosphoethanolamine + H+ + tetradecenoate (n-C14:1)  (cytosol)
   Genes: ECP03022933_RS20945

180. Lysophospholipase L2 (2-acylglycerophosphoethanolamine, n-C16:0) (LPLIPAL2E160), EC 3.1.1.5
   2-Acyl-sn-glycero-3-phosphoethanolamine (n-C16:0) + H2O → sn-Glycero-3-phosphoethanolamine + H+ + Hexadecanoate (n-C16:0)  (cytosol)
   Genes: ECP03022933_RS20945

181. Lysophospholipase L2 (2-acylglycerophosphoethanolamine, n-C16:1) (LPLIPAL2E161), EC 3.1.1.5
   2-Acyl-sn-glycero-3-phosphoethanolamine (n-C16:1) + H2O → sn-Glycero-3-phosphoethanolamine + H+ + Hexadecenoate (n-C16:1)  (cytosol)
   Genes: ECP03022933_RS20945

182. Lysophospholipase L2 (2-acylglycerophosphoethanolamine, n-C18:0) (LPLIPAL2E180), EC 3.1.1.5
   2-Acyl-sn-glycero-3-phosphoethanolamine (n-C18:0) + H2O → sn-Glycero-3-phosphoethanolamine + H+ + octadecanoate (n-C18:0)  (cytosol)
   Genes: ECP03022933_RS20945

183. Lysophospholipase L2 (2-acylglycerophosphoethanolamine, n-C18:1) (LPLIPAL2E181), EC 3.1.1.5
   2-Acyl-sn-glycero-3-phosphoethanolamine (n-C18:1) + H2O → sn-Glycero-3-phosphoethanolamine + H+ + octadecenoate (n-C18:1)  (cytosol)
   Genes: ECP03022933_RS20945

184. Lysophospholipase L2 (2-acylglycerophosphoglycerol, n-C12:0) (LPLIPAL2G120), EC 3.1.1.5
   2-Acyl-sn-glycero-3-phosphoglycerol (n-C12:0) + H2O → laurate + Glycerophosphoglycerol + H+  (cytosol)
   Genes: ECP03022933_RS20945

185. Lysophospholipase L2 (2-acylglycerophosphoglycerol, n-C14:0) (LPLIPAL2G140), EC 3.1.1.5
   2-Acyl-sn-glycero-3-phosphoglycerol (n-C14:0) + H2O → Glycerophosphoglycerol + H+ + tetradecanoate (n-C14:0)  (cytosol)
   Genes: ECP03022933_RS20945

186. Lysophospholipase L2 (2-acylglycerophosphoglycerol, n-C14:1) (LPLIPAL2G141), EC 3.1.1.5
   2-Acyl-sn-glycero-3-phosphoglycerol (n-C14:1) + H2O → Glycerophosphoglycerol + H+ + tetradecenoate (n-C14:1)  (cytosol)
   Genes: ECP03022933_RS20945

187. Lysophospholipase L2 (2-acylglycerophosphoglycerol, n-C16:0) (LPLIPAL2G160), EC 3.1.1.5
   2-Acyl-sn-glycero-3-phosphoglycerol (n-C16:0) + H2O → Glycerophosphoglycerol + H+ + Hexadecanoate (n-C16:0)  (cytosol)
   Genes: ECP03022933_RS20945

188. Lysophospholipase L2 (2-acylglycerophosphoglycerol, n-C16:1) (LPLIPAL2G161), EC 3.1.1.5
   2-Acyl-sn-glycero-3-phosphoglycerol (n-C16:1) + H2O → Glycerophosphoglycerol + H+ + Hexadecenoate (n-C16:1)  (cytosol)
   Genes: ECP03022933_RS20945

189. Lysophospholipase L2 (2-acylglycerophosphoglycerol, n-C18:0) (LPLIPAL2G180), EC 3.1.1.5
   2-Acyl-sn-glycero-3-phosphoglycerol (n-C18:0) + H2O → Glycerophosphoglycerol + H+ + octadecanoate (n-C18:0)  (cytosol)
   Genes: ECP03022933_RS20945

190. Lysophospholipase L2 (2-acylglycerophosphoglycerol, n-C18:1) (LPLIPAL2G181), EC 3.1.1.5
   2-Acyl-sn-glycero-3-phosphoglycerol (n-C18:1) + H2O → Glycerophosphoglycerol + H+ + octadecenoate (n-C18:1)  (cytosol)
   Genes: ECP03022933_RS20945